One subsystem of Pre-synaptic neuron GSMM (SchroederLabWSU/ecMMU1868-TPS), a genome-scale metabolic model of Mus musculus: 2837 reactions and 84 genes (part 20 of 22).

2504. Enoyl Coenzyme A Hydratase
   (11Z,14Z)-Icosadienoyl Coenzyme A [mitochondrion] + 9 Coenzyme A [mitochondrion] + 7 Flavin Adenine Dinucleotide Oxidized [mitochondrion] + 9 Water [mitochondrion] + 9 Nicotinamide Adenine Dinucleotide [mitochondrion] + 0.00526876 prot_Q61425 [cytoplasm] -> 10 Acetyl Coenzyme A [mitochondrion] + 7 Flavin Adenine Dinucleotide Reduced [mitochondrion] + 9 Proton [mitochondrion] + 9 Nicotinamide Adenine Dinucleotide - Reduced [mitochondrion]
   Genes: Hadh

2505. Enoyl Coenzyme A Hydratase
   13Z,16Z-Docosadienoyl Coenzyme A [mitochondrion] + 10 Coenzyme A [mitochondrion] + 8 Flavin Adenine Dinucleotide Oxidized [mitochondrion] + 10 Water [mitochondrion] + 10 Nicotinamide Adenine Dinucleotide [mitochondrion] + 0.0135787 prot_Q8VCH0 [cytoplasm] -> 11 Acetyl Coenzyme A [mitochondrion] + 8 Flavin Adenine Dinucleotide Reduced [mitochondrion] + 10 Proton [mitochondrion] + 10 Nicotinamide Adenine Dinucleotide - Reduced [mitochondrion]
   Genes: Acaa1b

2506. Enoyl Coenzyme A Hydratase
   13Z,16Z-Docosadienoyl Coenzyme A [mitochondrion] + 10 Coenzyme A [mitochondrion] + 8 Flavin Adenine Dinucleotide Oxidized [mitochondrion] + 10 Water [mitochondrion] + 10 Nicotinamide Adenine Dinucleotide [mitochondrion] + 1.53423 prot_Q3UKH3 [cytoplasm] -> 11 Acetyl Coenzyme A [mitochondrion] + 8 Flavin Adenine Dinucleotide Reduced [mitochondrion] + 10 Proton [mitochondrion] + 10 Nicotinamide Adenine Dinucleotide - Reduced [mitochondrion]
   Genes: Acaa2

2507. Enoyl Coenzyme A Hydratase
   13Z,16Z-Docosadienoyl Coenzyme A [mitochondrion] + 10 Coenzyme A [mitochondrion] + 8 Flavin Adenine Dinucleotide Oxidized [mitochondrion] + 10 Water [mitochondrion] + 10 Nicotinamide Adenine Dinucleotide [mitochondrion] + 0.124808 prot_Q8BTY0 [cytoplasm] -> 11 Acetyl Coenzyme A [mitochondrion] + 8 Flavin Adenine Dinucleotide Reduced [mitochondrion] + 10 Proton [mitochondrion] + 10 Nicotinamide Adenine Dinucleotide - Reduced [mitochondrion]
   Genes: Acad9

2508. Enoyl Coenzyme A Hydratase
   13Z,16Z-Docosadienoyl Coenzyme A [mitochondrion] + 10 Coenzyme A [mitochondrion] + 8 Flavin Adenine Dinucleotide Oxidized [mitochondrion] + 10 Water [mitochondrion] + 10 Nicotinamide Adenine Dinucleotide [mitochondrion] + 1.87659 prot_A2AFQ2 [cytoplasm] -> 11 Acetyl Coenzyme A [mitochondrion] + 8 Flavin Adenine Dinucleotide Reduced [mitochondrion] + 10 Proton [mitochondrion] + 10 Nicotinamide Adenine Dinucleotide - Reduced [mitochondrion]
   Genes: Hsd17b10

2509. Enoyl Coenzyme A Hydratase
   13Z,16Z-Docosadienoyl Coenzyme A [mitochondrion] + 10 Coenzyme A [mitochondrion] + 8 Flavin Adenine Dinucleotide Oxidized [mitochondrion] + 10 Water [mitochondrion] + 10 Nicotinamide Adenine Dinucleotide [mitochondrion] + 1.82078 prot_B1AR28 [cytoplasm] -> 11 Acetyl Coenzyme A [mitochondrion] + 8 Flavin Adenine Dinucleotide Reduced [mitochondrion] + 10 Proton [mitochondrion] + 10 Nicotinamide Adenine Dinucleotide - Reduced [mitochondrion]
   Genes: Acadvl

2510. Enoyl Coenzyme A Hydratase
   13Z,16Z-Docosadienoyl Coenzyme A [mitochondrion] + 10 Coenzyme A [mitochondrion] + 8 Flavin Adenine Dinucleotide Oxidized [mitochondrion] + 10 Water [mitochondrion] + 10 Nicotinamide Adenine Dinucleotide [mitochondrion] + 0.00405221 prot_Q8BMS1 [cytoplasm] -> 11 Acetyl Coenzyme A [mitochondrion] + 8 Flavin Adenine Dinucleotide Reduced [mitochondrion] + 10 Proton [mitochondrion] + 10 Nicotinamide Adenine Dinucleotide - Reduced [mitochondrion]
   Genes: Hadha

2511. Enoyl Coenzyme A Hydratase
   13Z,16Z-Docosadienoyl Coenzyme A [mitochondrion] + 10 Coenzyme A [mitochondrion] + 8 Flavin Adenine Dinucleotide Oxidized [mitochondrion] + 10 Water [mitochondrion] + 10 Nicotinamide Adenine Dinucleotide [mitochondrion] + 71.26 prot_A0A0R4J083 [cytoplasm] -> 11 Acetyl Coenzyme A [mitochondrion] + 8 Flavin Adenine Dinucleotide Reduced [mitochondrion] + 10 Proton [mitochondrion] + 10 Nicotinamide Adenine Dinucleotide - Reduced [mitochondrion]
   Genes: Acadl

2512. Enoyl Coenzyme A Hydratase
   13Z,16Z-Docosadienoyl Coenzyme A [mitochondrion] + 10 Coenzyme A [mitochondrion] + 8 Flavin Adenine Dinucleotide Oxidized [mitochondrion] + 10 Water [mitochondrion] + 10 Nicotinamide Adenine Dinucleotide [mitochondrion] + 47.3706 prot_Q8BJT5 [cytoplasm] -> 11 Acetyl Coenzyme A [mitochondrion] + 8 Flavin Adenine Dinucleotide Reduced [mitochondrion] + 10 Proton [mitochondrion] + 10 Nicotinamide Adenine Dinucleotide - Reduced [mitochondrion]
   Genes: Acadm

2513. Enoyl Coenzyme A Hydratase
   13Z,16Z-Docosadienoyl Coenzyme A [mitochondrion] + 10 Coenzyme A [mitochondrion] + 8 Flavin Adenine Dinucleotide Oxidized [mitochondrion] + 10 Water [mitochondrion] + 10 Nicotinamide Adenine Dinucleotide [mitochondrion] + 0.00154275 prot_Q8BH95 [cytoplasm] -> 11 Acetyl Coenzyme A [mitochondrion] + 8 Flavin Adenine Dinucleotide Reduced [mitochondrion] + 10 Proton [mitochondrion] + 10 Nicotinamide Adenine Dinucleotide - Reduced [mitochondrion]
   Genes: Echs1

2514. Enoyl Coenzyme A Hydratase
   13Z,16Z-Docosadienoyl Coenzyme A [mitochondrion] + 10 Coenzyme A [mitochondrion] + 8 Flavin Adenine Dinucleotide Oxidized [mitochondrion] + 10 Water [mitochondrion] + 10 Nicotinamide Adenine Dinucleotide [mitochondrion] + 0.54371 prot_A0A0G2JER1 [cytoplasm] -> 11 Acetyl Coenzyme A [mitochondrion] + 8 Flavin Adenine Dinucleotide Reduced [mitochondrion] + 10 Proton [mitochondrion] + 10 Nicotinamide Adenine Dinucleotide - Reduced [mitochondrion]
   Genes: Hadhb

2515. Enoyl Coenzyme A Hydratase
   13Z,16Z-Docosadienoyl Coenzyme A [mitochondrion] + 10 Coenzyme A [mitochondrion] + 8 Flavin Adenine Dinucleotide Oxidized [mitochondrion] + 10 Water [mitochondrion] + 10 Nicotinamide Adenine Dinucleotide [mitochondrion] + 0.00526876 prot_Q61425 [cytoplasm] -> 11 Acetyl Coenzyme A [mitochondrion] + 8 Flavin Adenine Dinucleotide Reduced [mitochondrion] + 10 Proton [mitochondrion] + 10 Nicotinamide Adenine Dinucleotide - Reduced [mitochondrion]
   Genes: Hadh

2516. Enoyl Coenzyme A Hydratase
   10Z,13Z,16Z-Docosatrienoyl Coenzyme A [mitochondrion] + 10 Coenzyme A [mitochondrion] + 7 Flavin Adenine Dinucleotide Oxidized [mitochondrion] + 10 Water [mitochondrion] + 10 Nicotinamide Adenine Dinucleotide [mitochondrion] + 0.0135787 prot_Q8VCH0 [cytoplasm] -> 11 Acetyl Coenzyme A [mitochondrion] + 7 Flavin Adenine Dinucleotide Reduced [mitochondrion] + 10 Proton [mitochondrion] + 10 Nicotinamide Adenine Dinucleotide - Reduced [mitochondrion]
   Genes: Acaa1b

2517. Enoyl Coenzyme A Hydratase
   10Z,13Z,16Z-Docosatrienoyl Coenzyme A [mitochondrion] + 10 Coenzyme A [mitochondrion] + 7 Flavin Adenine Dinucleotide Oxidized [mitochondrion] + 10 Water [mitochondrion] + 10 Nicotinamide Adenine Dinucleotide [mitochondrion] + 1.53423 prot_Q3UKH3 [cytoplasm] -> 11 Acetyl Coenzyme A [mitochondrion] + 7 Flavin Adenine Dinucleotide Reduced [mitochondrion] + 10 Proton [mitochondrion] + 10 Nicotinamide Adenine Dinucleotide - Reduced [mitochondrion]
   Genes: Acaa2

2518. Enoyl Coenzyme A Hydratase
   10Z,13Z,16Z-Docosatrienoyl Coenzyme A [mitochondrion] + 10 Coenzyme A [mitochondrion] + 7 Flavin Adenine Dinucleotide Oxidized [mitochondrion] + 10 Water [mitochondrion] + 10 Nicotinamide Adenine Dinucleotide [mitochondrion] + 0.124808 prot_Q8BTY0 [cytoplasm] -> 11 Acetyl Coenzyme A [mitochondrion] + 7 Flavin Adenine Dinucleotide Reduced [mitochondrion] + 10 Proton [mitochondrion] + 10 Nicotinamide Adenine Dinucleotide - Reduced [mitochondrion]
   Genes: Acad9

2519. Enoyl Coenzyme A Hydratase
   10Z,13Z,16Z-Docosatrienoyl Coenzyme A [mitochondrion] + 10 Coenzyme A [mitochondrion] + 7 Flavin Adenine Dinucleotide Oxidized [mitochondrion] + 10 Water [mitochondrion] + 10 Nicotinamide Adenine Dinucleotide [mitochondrion] + 1.87659 prot_A2AFQ2 [cytoplasm] -> 11 Acetyl Coenzyme A [mitochondrion] + 7 Flavin Adenine Dinucleotide Reduced [mitochondrion] + 10 Proton [mitochondrion] + 10 Nicotinamide Adenine Dinucleotide - Reduced [mitochondrion]
   Genes: Hsd17b10

2520. Enoyl Coenzyme A Hydratase
   10Z,13Z,16Z-Docosatrienoyl Coenzyme A [mitochondrion] + 10 Coenzyme A [mitochondrion] + 7 Flavin Adenine Dinucleotide Oxidized [mitochondrion] + 10 Water [mitochondrion] + 10 Nicotinamide Adenine Dinucleotide [mitochondrion] + 1.82078 prot_B1AR28 [cytoplasm] -> 11 Acetyl Coenzyme A [mitochondrion] + 7 Flavin Adenine Dinucleotide Reduced [mitochondrion] + 10 Proton [mitochondrion] + 10 Nicotinamide Adenine Dinucleotide - Reduced [mitochondrion]
   Genes: Acadvl

2521. Enoyl Coenzyme A Hydratase
   10Z,13Z,16Z-Docosatrienoyl Coenzyme A [mitochondrion] + 10 Coenzyme A [mitochondrion] + 7 Flavin Adenine Dinucleotide Oxidized [mitochondrion] + 10 Water [mitochondrion] + 10 Nicotinamide Adenine Dinucleotide [mitochondrion] + 0.00405221 prot_Q8BMS1 [cytoplasm] -> 11 Acetyl Coenzyme A [mitochondrion] + 7 Flavin Adenine Dinucleotide Reduced [mitochondrion] + 10 Proton [mitochondrion] + 10 Nicotinamide Adenine Dinucleotide - Reduced [mitochondrion]
   Genes: Hadha

2522. Enoyl Coenzyme A Hydratase
   10Z,13Z,16Z-Docosatrienoyl Coenzyme A [mitochondrion] + 10 Coenzyme A [mitochondrion] + 7 Flavin Adenine Dinucleotide Oxidized [mitochondrion] + 10 Water [mitochondrion] + 10 Nicotinamide Adenine Dinucleotide [mitochondrion] + 71.26 prot_A0A0R4J083 [cytoplasm] -> 11 Acetyl Coenzyme A [mitochondrion] + 7 Flavin Adenine Dinucleotide Reduced [mitochondrion] + 10 Proton [mitochondrion] + 10 Nicotinamide Adenine Dinucleotide - Reduced [mitochondrion]
   Genes: Acadl

2523. Enoyl Coenzyme A Hydratase
   10Z,13Z,16Z-Docosatrienoyl Coenzyme A [mitochondrion] + 10 Coenzyme A [mitochondrion] + 7 Flavin Adenine Dinucleotide Oxidized [mitochondrion] + 10 Water [mitochondrion] + 10 Nicotinamide Adenine Dinucleotide [mitochondrion] + 47.3706 prot_Q8BJT5 [cytoplasm] -> 11 Acetyl Coenzyme A [mitochondrion] + 7 Flavin Adenine Dinucleotide Reduced [mitochondrion] + 10 Proton [mitochondrion] + 10 Nicotinamide Adenine Dinucleotide - Reduced [mitochondrion]
   Genes: Acadm

2524. Enoyl Coenzyme A Hydratase
   10Z,13Z,16Z-Docosatrienoyl Coenzyme A [mitochondrion] + 10 Coenzyme A [mitochondrion] + 7 Flavin Adenine Dinucleotide Oxidized [mitochondrion] + 10 Water [mitochondrion] + 10 Nicotinamide Adenine Dinucleotide [mitochondrion] + 0.00154275 prot_Q8BH95 [cytoplasm] -> 11 Acetyl Coenzyme A [mitochondrion] + 7 Flavin Adenine Dinucleotide Reduced [mitochondrion] + 10 Proton [mitochondrion] + 10 Nicotinamide Adenine Dinucleotide - Reduced [mitochondrion]
   Genes: Echs1

2525. Enoyl Coenzyme A Hydratase
   10Z,13Z,16Z-Docosatrienoyl Coenzyme A [mitochondrion] + 10 Coenzyme A [mitochondrion] + 7 Flavin Adenine Dinucleotide Oxidized [mitochondrion] + 10 Water [mitochondrion] + 10 Nicotinamide Adenine Dinucleotide [mitochondrion] + 0.54371 prot_A0A0G2JER1 [cytoplasm] -> 11 Acetyl Coenzyme A [mitochondrion] + 7 Flavin Adenine Dinucleotide Reduced [mitochondrion] + 10 Proton [mitochondrion] + 10 Nicotinamide Adenine Dinucleotide - Reduced [mitochondrion]
   Genes: Hadhb

2526. Enoyl Coenzyme A Hydratase
   10Z,13Z,16Z-Docosatrienoyl Coenzyme A [mitochondrion] + 10 Coenzyme A [mitochondrion] + 7 Flavin Adenine Dinucleotide Oxidized [mitochondrion] + 10 Water [mitochondrion] + 10 Nicotinamide Adenine Dinucleotide [mitochondrion] + 0.00526876 prot_Q61425 [cytoplasm] -> 11 Acetyl Coenzyme A [mitochondrion] + 7 Flavin Adenine Dinucleotide Reduced [mitochondrion] + 10 Proton [mitochondrion] + 10 Nicotinamide Adenine Dinucleotide - Reduced [mitochondrion]
   Genes: Hadh

2527. Enoyl Coenzyme A Hydratase
   11Z,14Z,17Z-Eicosatrienoyl Coenzyme A [mitochondrion] + 9 Coenzyme A [mitochondrion] + 6 Flavin Adenine Dinucleotide Oxidized [mitochondrion] + 9 Water [mitochondrion] + 9 Nicotinamide Adenine Dinucleotide [mitochondrion] + 0.0135787 prot_Q8VCH0 [cytoplasm] -> 10 Acetyl Coenzyme A [mitochondrion] + 6 Flavin Adenine Dinucleotide Reduced [mitochondrion] + 9 Proton [mitochondrion] + 9 Nicotinamide Adenine Dinucleotide - Reduced [mitochondrion]
   Genes: Acaa1b

2528. Enoyl Coenzyme A Hydratase
   11Z,14Z,17Z-Eicosatrienoyl Coenzyme A [mitochondrion] + 9 Coenzyme A [mitochondrion] + 6 Flavin Adenine Dinucleotide Oxidized [mitochondrion] + 9 Water [mitochondrion] + 9 Nicotinamide Adenine Dinucleotide [mitochondrion] + 1.53423 prot_Q3UKH3 [cytoplasm] -> 10 Acetyl Coenzyme A [mitochondrion] + 6 Flavin Adenine Dinucleotide Reduced [mitochondrion] + 9 Proton [mitochondrion] + 9 Nicotinamide Adenine Dinucleotide - Reduced [mitochondrion]
   Genes: Acaa2

2529. Enoyl Coenzyme A Hydratase
   11Z,14Z,17Z-Eicosatrienoyl Coenzyme A [mitochondrion] + 9 Coenzyme A [mitochondrion] + 6 Flavin Adenine Dinucleotide Oxidized [mitochondrion] + 9 Water [mitochondrion] + 9 Nicotinamide Adenine Dinucleotide [mitochondrion] + 0.124808 prot_Q8BTY0 [cytoplasm] -> 10 Acetyl Coenzyme A [mitochondrion] + 6 Flavin Adenine Dinucleotide Reduced [mitochondrion] + 9 Proton [mitochondrion] + 9 Nicotinamide Adenine Dinucleotide - Reduced [mitochondrion]
   Genes: Acad9

2530. Enoyl Coenzyme A Hydratase
   11Z,14Z,17Z-Eicosatrienoyl Coenzyme A [mitochondrion] + 9 Coenzyme A [mitochondrion] + 6 Flavin Adenine Dinucleotide Oxidized [mitochondrion] + 9 Water [mitochondrion] + 9 Nicotinamide Adenine Dinucleotide [mitochondrion] + 1.87659 prot_A2AFQ2 [cytoplasm] -> 10 Acetyl Coenzyme A [mitochondrion] + 6 Flavin Adenine Dinucleotide Reduced [mitochondrion] + 9 Proton [mitochondrion] + 9 Nicotinamide Adenine Dinucleotide - Reduced [mitochondrion]
   Genes: Hsd17b10

2531. Enoyl Coenzyme A Hydratase
   11Z,14Z,17Z-Eicosatrienoyl Coenzyme A [mitochondrion] + 9 Coenzyme A [mitochondrion] + 6 Flavin Adenine Dinucleotide Oxidized [mitochondrion] + 9 Water [mitochondrion] + 9 Nicotinamide Adenine Dinucleotide [mitochondrion] + 1.82078 prot_B1AR28 [cytoplasm] -> 10 Acetyl Coenzyme A [mitochondrion] + 6 Flavin Adenine Dinucleotide Reduced [mitochondrion] + 9 Proton [mitochondrion] + 9 Nicotinamide Adenine Dinucleotide - Reduced [mitochondrion]
   Genes: Acadvl

2532. Enoyl Coenzyme A Hydratase
   11Z,14Z,17Z-Eicosatrienoyl Coenzyme A [mitochondrion] + 9 Coenzyme A [mitochondrion] + 6 Flavin Adenine Dinucleotide Oxidized [mitochondrion] + 9 Water [mitochondrion] + 9 Nicotinamide Adenine Dinucleotide [mitochondrion] + 0.00405221 prot_Q8BMS1 [cytoplasm] -> 10 Acetyl Coenzyme A [mitochondrion] + 6 Flavin Adenine Dinucleotide Reduced [mitochondrion] + 9 Proton [mitochondrion] + 9 Nicotinamide Adenine Dinucleotide - Reduced [mitochondrion]
   Genes: Hadha

2533. Enoyl Coenzyme A Hydratase
   11Z,14Z,17Z-Eicosatrienoyl Coenzyme A [mitochondrion] + 9 Coenzyme A [mitochondrion] + 6 Flavin Adenine Dinucleotide Oxidized [mitochondrion] + 9 Water [mitochondrion] + 9 Nicotinamide Adenine Dinucleotide [mitochondrion] + 71.26 prot_A0A0R4J083 [cytoplasm] -> 10 Acetyl Coenzyme A [mitochondrion] + 6 Flavin Adenine Dinucleotide Reduced [mitochondrion] + 9 Proton [mitochondrion] + 9 Nicotinamide Adenine Dinucleotide - Reduced [mitochondrion]
   Genes: Acadl

2534. Enoyl Coenzyme A Hydratase
   11Z,14Z,17Z-Eicosatrienoyl Coenzyme A [mitochondrion] + 9 Coenzyme A [mitochondrion] + 6 Flavin Adenine Dinucleotide Oxidized [mitochondrion] + 9 Water [mitochondrion] + 9 Nicotinamide Adenine Dinucleotide [mitochondrion] + 47.3706 prot_Q8BJT5 [cytoplasm] -> 10 Acetyl Coenzyme A [mitochondrion] + 6 Flavin Adenine Dinucleotide Reduced [mitochondrion] + 9 Proton [mitochondrion] + 9 Nicotinamide Adenine Dinucleotide - Reduced [mitochondrion]
   Genes: Acadm

2535. Enoyl Coenzyme A Hydratase
   11Z,14Z,17Z-Eicosatrienoyl Coenzyme A [mitochondrion] + 9 Coenzyme A [mitochondrion] + 6 Flavin Adenine Dinucleotide Oxidized [mitochondrion] + 9 Water [mitochondrion] + 9 Nicotinamide Adenine Dinucleotide [mitochondrion] + 0.00154275 prot_Q8BH95 [cytoplasm] -> 10 Acetyl Coenzyme A [mitochondrion] + 6 Flavin Adenine Dinucleotide Reduced [mitochondrion] + 9 Proton [mitochondrion] + 9 Nicotinamide Adenine Dinucleotide - Reduced [mitochondrion]
   Genes: Echs1

2536. Enoyl Coenzyme A Hydratase
   11Z,14Z,17Z-Eicosatrienoyl Coenzyme A [mitochondrion] + 9 Coenzyme A [mitochondrion] + 6 Flavin Adenine Dinucleotide Oxidized [mitochondrion] + 9 Water [mitochondrion] + 9 Nicotinamide Adenine Dinucleotide [mitochondrion] + 0.54371 prot_A0A0G2JER1 [cytoplasm] -> 10 Acetyl Coenzyme A [mitochondrion] + 6 Flavin Adenine Dinucleotide Reduced [mitochondrion] + 9 Proton [mitochondrion] + 9 Nicotinamide Adenine Dinucleotide - Reduced [mitochondrion]
   Genes: Hadhb

2537. Enoyl Coenzyme A Hydratase
   11Z,14Z,17Z-Eicosatrienoyl Coenzyme A [mitochondrion] + 9 Coenzyme A [mitochondrion] + 6 Flavin Adenine Dinucleotide Oxidized [mitochondrion] + 9 Water [mitochondrion] + 9 Nicotinamide Adenine Dinucleotide [mitochondrion] + 0.00526876 prot_Q61425 [cytoplasm] -> 10 Acetyl Coenzyme A [mitochondrion] + 6 Flavin Adenine Dinucleotide Reduced [mitochondrion] + 9 Proton [mitochondrion] + 9 Nicotinamide Adenine Dinucleotide - Reduced [mitochondrion]
   Genes: Hadh

2538. Enoyl Coenzyme A Hydratase
   13Z,16Z,19Z-Docosatrienoyl Coenzyme A [mitochondrion] + 10 Coenzyme A [mitochondrion] + 7 Flavin Adenine Dinucleotide Oxidized [mitochondrion] + 10 Water [mitochondrion] + 10 Nicotinamide Adenine Dinucleotide [mitochondrion] + 0.0135787 prot_Q8VCH0 [cytoplasm] -> 11 Acetyl Coenzyme A [mitochondrion] + 7 Flavin Adenine Dinucleotide Reduced [mitochondrion] + 10 Proton [mitochondrion] + 10 Nicotinamide Adenine Dinucleotide - Reduced [mitochondrion]
   Genes: Acaa1b

2539. Enoyl Coenzyme A Hydratase
   13Z,16Z,19Z-Docosatrienoyl Coenzyme A [mitochondrion] + 10 Coenzyme A [mitochondrion] + 7 Flavin Adenine Dinucleotide Oxidized [mitochondrion] + 10 Water [mitochondrion] + 10 Nicotinamide Adenine Dinucleotide [mitochondrion] + 1.53423 prot_Q3UKH3 [cytoplasm] -> 11 Acetyl Coenzyme A [mitochondrion] + 7 Flavin Adenine Dinucleotide Reduced [mitochondrion] + 10 Proton [mitochondrion] + 10 Nicotinamide Adenine Dinucleotide - Reduced [mitochondrion]
   Genes: Acaa2

2540. Enoyl Coenzyme A Hydratase
   13Z,16Z,19Z-Docosatrienoyl Coenzyme A [mitochondrion] + 10 Coenzyme A [mitochondrion] + 7 Flavin Adenine Dinucleotide Oxidized [mitochondrion] + 10 Water [mitochondrion] + 10 Nicotinamide Adenine Dinucleotide [mitochondrion] + 0.124808 prot_Q8BTY0 [cytoplasm] -> 11 Acetyl Coenzyme A [mitochondrion] + 7 Flavin Adenine Dinucleotide Reduced [mitochondrion] + 10 Proton [mitochondrion] + 10 Nicotinamide Adenine Dinucleotide - Reduced [mitochondrion]
   Genes: Acad9

2541. Enoyl Coenzyme A Hydratase
   13Z,16Z,19Z-Docosatrienoyl Coenzyme A [mitochondrion] + 10 Coenzyme A [mitochondrion] + 7 Flavin Adenine Dinucleotide Oxidized [mitochondrion] + 10 Water [mitochondrion] + 10 Nicotinamide Adenine Dinucleotide [mitochondrion] + 1.87659 prot_A2AFQ2 [cytoplasm] -> 11 Acetyl Coenzyme A [mitochondrion] + 7 Flavin Adenine Dinucleotide Reduced [mitochondrion] + 10 Proton [mitochondrion] + 10 Nicotinamide Adenine Dinucleotide - Reduced [mitochondrion]
   Genes: Hsd17b10

2542. Enoyl Coenzyme A Hydratase
   13Z,16Z,19Z-Docosatrienoyl Coenzyme A [mitochondrion] + 10 Coenzyme A [mitochondrion] + 7 Flavin Adenine Dinucleotide Oxidized [mitochondrion] + 10 Water [mitochondrion] + 10 Nicotinamide Adenine Dinucleotide [mitochondrion] + 1.82078 prot_B1AR28 [cytoplasm] -> 11 Acetyl Coenzyme A [mitochondrion] + 7 Flavin Adenine Dinucleotide Reduced [mitochondrion] + 10 Proton [mitochondrion] + 10 Nicotinamide Adenine Dinucleotide - Reduced [mitochondrion]
   Genes: Acadvl

2543. Enoyl Coenzyme A Hydratase
   13Z,16Z,19Z-Docosatrienoyl Coenzyme A [mitochondrion] + 10 Coenzyme A [mitochondrion] + 7 Flavin Adenine Dinucleotide Oxidized [mitochondrion] + 10 Water [mitochondrion] + 10 Nicotinamide Adenine Dinucleotide [mitochondrion] + 0.00405221 prot_Q8BMS1 [cytoplasm] -> 11 Acetyl Coenzyme A [mitochondrion] + 7 Flavin Adenine Dinucleotide Reduced [mitochondrion] + 10 Proton [mitochondrion] + 10 Nicotinamide Adenine Dinucleotide - Reduced [mitochondrion]
   Genes: Hadha

2544. Enoyl Coenzyme A Hydratase
   13Z,16Z,19Z-Docosatrienoyl Coenzyme A [mitochondrion] + 10 Coenzyme A [mitochondrion] + 7 Flavin Adenine Dinucleotide Oxidized [mitochondrion] + 10 Water [mitochondrion] + 10 Nicotinamide Adenine Dinucleotide [mitochondrion] + 71.26 prot_A0A0R4J083 [cytoplasm] -> 11 Acetyl Coenzyme A [mitochondrion] + 7 Flavin Adenine Dinucleotide Reduced [mitochondrion] + 10 Proton [mitochondrion] + 10 Nicotinamide Adenine Dinucleotide - Reduced [mitochondrion]
   Genes: Acadl

2545. Enoyl Coenzyme A Hydratase
   13Z,16Z,19Z-Docosatrienoyl Coenzyme A [mitochondrion] + 10 Coenzyme A [mitochondrion] + 7 Flavin Adenine Dinucleotide Oxidized [mitochondrion] + 10 Water [mitochondrion] + 10 Nicotinamide Adenine Dinucleotide [mitochondrion] + 47.3706 prot_Q8BJT5 [cytoplasm] -> 11 Acetyl Coenzyme A [mitochondrion] + 7 Flavin Adenine Dinucleotide Reduced [mitochondrion] + 10 Proton [mitochondrion] + 10 Nicotinamide Adenine Dinucleotide - Reduced [mitochondrion]
   Genes: Acadm

2546. Enoyl Coenzyme A Hydratase
   13Z,16Z,19Z-Docosatrienoyl Coenzyme A [mitochondrion] + 10 Coenzyme A [mitochondrion] + 7 Flavin Adenine Dinucleotide Oxidized [mitochondrion] + 10 Water [mitochondrion] + 10 Nicotinamide Adenine Dinucleotide [mitochondrion] + 0.00154275 prot_Q8BH95 [cytoplasm] -> 11 Acetyl Coenzyme A [mitochondrion] + 7 Flavin Adenine Dinucleotide Reduced [mitochondrion] + 10 Proton [mitochondrion] + 10 Nicotinamide Adenine Dinucleotide - Reduced [mitochondrion]
   Genes: Echs1

2547. Enoyl Coenzyme A Hydratase
   13Z,16Z,19Z-Docosatrienoyl Coenzyme A [mitochondrion] + 10 Coenzyme A [mitochondrion] + 7 Flavin Adenine Dinucleotide Oxidized [mitochondrion] + 10 Water [mitochondrion] + 10 Nicotinamide Adenine Dinucleotide [mitochondrion] + 0.54371 prot_A0A0G2JER1 [cytoplasm] -> 11 Acetyl Coenzyme A [mitochondrion] + 7 Flavin Adenine Dinucleotide Reduced [mitochondrion] + 10 Proton [mitochondrion] + 10 Nicotinamide Adenine Dinucleotide - Reduced [mitochondrion]
   Genes: Hadhb

2548. Enoyl Coenzyme A Hydratase
   13Z,16Z,19Z-Docosatrienoyl Coenzyme A [mitochondrion] + 10 Coenzyme A [mitochondrion] + 7 Flavin Adenine Dinucleotide Oxidized [mitochondrion] + 10 Water [mitochondrion] + 10 Nicotinamide Adenine Dinucleotide [mitochondrion] + 0.00526876 prot_Q61425 [cytoplasm] -> 11 Acetyl Coenzyme A [mitochondrion] + 7 Flavin Adenine Dinucleotide Reduced [mitochondrion] + 10 Proton [mitochondrion] + 10 Nicotinamide Adenine Dinucleotide - Reduced [mitochondrion]
   Genes: Hadh

2549. Enoyl Coenzyme A Hydratase
   10Z,13Z,16Z,19Z-Docosatetraenoyl Coenzyme A [mitochondrion] + 10 Coenzyme A [mitochondrion] + 6 Flavin Adenine Dinucleotide Oxidized [mitochondrion] + 10 Water [mitochondrion] + 10 Nicotinamide Adenine Dinucleotide [mitochondrion] + 0.0135787 prot_Q8VCH0 [cytoplasm] -> 11 Acetyl Coenzyme A [mitochondrion] + 6 Flavin Adenine Dinucleotide Reduced [mitochondrion] + 10 Proton [mitochondrion] + 10 Nicotinamide Adenine Dinucleotide - Reduced [mitochondrion]
   Genes: Acaa1b

2550. Enoyl Coenzyme A Hydratase
   10Z,13Z,16Z,19Z-Docosatetraenoyl Coenzyme A [mitochondrion] + 10 Coenzyme A [mitochondrion] + 6 Flavin Adenine Dinucleotide Oxidized [mitochondrion] + 10 Water [mitochondrion] + 10 Nicotinamide Adenine Dinucleotide [mitochondrion] + 1.53423 prot_Q3UKH3 [cytoplasm] -> 11 Acetyl Coenzyme A [mitochondrion] + 6 Flavin Adenine Dinucleotide Reduced [mitochondrion] + 10 Proton [mitochondrion] + 10 Nicotinamide Adenine Dinucleotide - Reduced [mitochondrion]
   Genes: Acaa2

2551. Enoyl Coenzyme A Hydratase
   10Z,13Z,16Z,19Z-Docosatetraenoyl Coenzyme A [mitochondrion] + 10 Coenzyme A [mitochondrion] + 6 Flavin Adenine Dinucleotide Oxidized [mitochondrion] + 10 Water [mitochondrion] + 10 Nicotinamide Adenine Dinucleotide [mitochondrion] + 0.124808 prot_Q8BTY0 [cytoplasm] -> 11 Acetyl Coenzyme A [mitochondrion] + 6 Flavin Adenine Dinucleotide Reduced [mitochondrion] + 10 Proton [mitochondrion] + 10 Nicotinamide Adenine Dinucleotide - Reduced [mitochondrion]
   Genes: Acad9

2552. Enoyl Coenzyme A Hydratase
   10Z,13Z,16Z,19Z-Docosatetraenoyl Coenzyme A [mitochondrion] + 10 Coenzyme A [mitochondrion] + 6 Flavin Adenine Dinucleotide Oxidized [mitochondrion] + 10 Water [mitochondrion] + 10 Nicotinamide Adenine Dinucleotide [mitochondrion] + 1.87659 prot_A2AFQ2 [cytoplasm] -> 11 Acetyl Coenzyme A [mitochondrion] + 6 Flavin Adenine Dinucleotide Reduced [mitochondrion] + 10 Proton [mitochondrion] + 10 Nicotinamide Adenine Dinucleotide - Reduced [mitochondrion]
   Genes: Hsd17b10

2553. Enoyl Coenzyme A Hydratase
   10Z,13Z,16Z,19Z-Docosatetraenoyl Coenzyme A [mitochondrion] + 10 Coenzyme A [mitochondrion] + 6 Flavin Adenine Dinucleotide Oxidized [mitochondrion] + 10 Water [mitochondrion] + 10 Nicotinamide Adenine Dinucleotide [mitochondrion] + 1.82078 prot_B1AR28 [cytoplasm] -> 11 Acetyl Coenzyme A [mitochondrion] + 6 Flavin Adenine Dinucleotide Reduced [mitochondrion] + 10 Proton [mitochondrion] + 10 Nicotinamide Adenine Dinucleotide - Reduced [mitochondrion]
   Genes: Acadvl

2554. Enoyl Coenzyme A Hydratase
   10Z,13Z,16Z,19Z-Docosatetraenoyl Coenzyme A [mitochondrion] + 10 Coenzyme A [mitochondrion] + 6 Flavin Adenine Dinucleotide Oxidized [mitochondrion] + 10 Water [mitochondrion] + 10 Nicotinamide Adenine Dinucleotide [mitochondrion] + 0.00405221 prot_Q8BMS1 [cytoplasm] -> 11 Acetyl Coenzyme A [mitochondrion] + 6 Flavin Adenine Dinucleotide Reduced [mitochondrion] + 10 Proton [mitochondrion] + 10 Nicotinamide Adenine Dinucleotide - Reduced [mitochondrion]
   Genes: Hadha

2555. Enoyl Coenzyme A Hydratase
   10Z,13Z,16Z,19Z-Docosatetraenoyl Coenzyme A [mitochondrion] + 10 Coenzyme A [mitochondrion] + 6 Flavin Adenine Dinucleotide Oxidized [mitochondrion] + 10 Water [mitochondrion] + 10 Nicotinamide Adenine Dinucleotide [mitochondrion] + 71.26 prot_A0A0R4J083 [cytoplasm] -> 11 Acetyl Coenzyme A [mitochondrion] + 6 Flavin Adenine Dinucleotide Reduced [mitochondrion] + 10 Proton [mitochondrion] + 10 Nicotinamide Adenine Dinucleotide - Reduced [mitochondrion]
   Genes: Acadl

2556. Enoyl Coenzyme A Hydratase
   10Z,13Z,16Z,19Z-Docosatetraenoyl Coenzyme A [mitochondrion] + 10 Coenzyme A [mitochondrion] + 6 Flavin Adenine Dinucleotide Oxidized [mitochondrion] + 10 Water [mitochondrion] + 10 Nicotinamide Adenine Dinucleotide [mitochondrion] + 47.3706 prot_Q8BJT5 [cytoplasm] -> 11 Acetyl Coenzyme A [mitochondrion] + 6 Flavin Adenine Dinucleotide Reduced [mitochondrion] + 10 Proton [mitochondrion] + 10 Nicotinamide Adenine Dinucleotide - Reduced [mitochondrion]
   Genes: Acadm

2557. Enoyl Coenzyme A Hydratase
   10Z,13Z,16Z,19Z-Docosatetraenoyl Coenzyme A [mitochondrion] + 10 Coenzyme A [mitochondrion] + 6 Flavin Adenine Dinucleotide Oxidized [mitochondrion] + 10 Water [mitochondrion] + 10 Nicotinamide Adenine Dinucleotide [mitochondrion] + 0.00154275 prot_Q8BH95 [cytoplasm] -> 11 Acetyl Coenzyme A [mitochondrion] + 6 Flavin Adenine Dinucleotide Reduced [mitochondrion] + 10 Proton [mitochondrion] + 10 Nicotinamide Adenine Dinucleotide - Reduced [mitochondrion]
   Genes: Echs1

2558. Enoyl Coenzyme A Hydratase
   10Z,13Z,16Z,19Z-Docosatetraenoyl Coenzyme A [mitochondrion] + 10 Coenzyme A [mitochondrion] + 6 Flavin Adenine Dinucleotide Oxidized [mitochondrion] + 10 Water [mitochondrion] + 10 Nicotinamide Adenine Dinucleotide [mitochondrion] + 0.54371 prot_A0A0G2JER1 [cytoplasm] -> 11 Acetyl Coenzyme A [mitochondrion] + 6 Flavin Adenine Dinucleotide Reduced [mitochondrion] + 10 Proton [mitochondrion] + 10 Nicotinamide Adenine Dinucleotide - Reduced [mitochondrion]
   Genes: Hadhb

2559. Enoyl Coenzyme A Hydratase
   10Z,13Z,16Z,19Z-Docosatetraenoyl Coenzyme A [mitochondrion] + 10 Coenzyme A [mitochondrion] + 6 Flavin Adenine Dinucleotide Oxidized [mitochondrion] + 10 Water [mitochondrion] + 10 Nicotinamide Adenine Dinucleotide [mitochondrion] + 0.00526876 prot_Q61425 [cytoplasm] -> 11 Acetyl Coenzyme A [mitochondrion] + 6 Flavin Adenine Dinucleotide Reduced [mitochondrion] + 10 Proton [mitochondrion] + 10 Nicotinamide Adenine Dinucleotide - Reduced [mitochondrion]
   Genes: Hadh

2560. Transport of Isovaleryl-CoA from mitochondria into cytosol
   Isovaleryl Coenzyme A [mitochondrion] + 0.0049132 prot_D3Z563 [cytoplasm] -> Isovaleryl Coenzyme A [cytoplasm]
   Genes: Dbi

2561. Lecithin-cholesterol acyltransferase
   Cholesterol [extracellular] + 0.0001 Phosphatidylcholine [extracellular] + 3.14734 prot_Q792D1 [cytoplasm] -> 0.0001 Pooled cholesterol ester [extracellular] + 0.0001 Lysophosphatidylcholine pool, average acyl composition [extracellular]
   Genes: Lcat

2562. Lipase, extracellular
   Water [extracellular] + Monoacylglycerol 2 [extracellular] + 23.7931 prot_P27656 [cytoplasm] -> R Total 2 Position [extracellular] + Glycerol [extracellular] + Proton [extracellular]
   Genes: Lipc

2563. Uptake of Vaccenic Acid
   Adenosine Triphosphate [cytoplasm] + Coenzyme A [cytoplasm] + 9.46053 prot_Q3TN26 [cytoplasm] + Vaccenic Acid [extracellular] -> Adenosine Monophosphate [cytoplasm] + 11-Octadecenoyl Coenzyme A [cytoplasm] + Diphosphate [cytoplasm]
   Genes: Slc27a1

2564. Uptake of Vaccenic Acid
   Adenosine Triphosphate [cytoplasm] + Coenzyme A [cytoplasm] + 5.5421 prot_O35488 [cytoplasm] + Vaccenic Acid [extracellular] -> Adenosine Monophosphate [cytoplasm] + 11-Octadecenoyl Coenzyme A [cytoplasm] + Diphosphate [cytoplasm]
   Genes: Slc27a2

2565. Uptake of Vaccenic Acid
   Adenosine Triphosphate [cytoplasm] + Coenzyme A [cytoplasm] + 8.78089 prot_O88561 [cytoplasm] + Vaccenic Acid [extracellular] -> Adenosine Monophosphate [cytoplasm] + 11-Octadecenoyl Coenzyme A [cytoplasm] + Diphosphate [cytoplasm]
   Genes: Slc27a3

2566. Uptake of Vaccenic Acid
   Adenosine Triphosphate [cytoplasm] + Coenzyme A [cytoplasm] + 0.43945 prot_Q91VE0 [cytoplasm] + Vaccenic Acid [extracellular] -> Adenosine Monophosphate [cytoplasm] + 11-Octadecenoyl Coenzyme A [cytoplasm] + Diphosphate [cytoplasm]
   Genes: Slc27a4

2567. Uptake of Vaccenic Acid
   Adenosine Triphosphate [cytoplasm] + Coenzyme A [cytoplasm] + 91.7931 prot_Q4LDG0 [cytoplasm] + Vaccenic Acid [extracellular] -> Adenosine Monophosphate [cytoplasm] + 11-Octadecenoyl Coenzyme A [cytoplasm] + Diphosphate [cytoplasm]
   Genes: Slc27a5

2568. Uptake of Vaccenic Acid
   Adenosine Triphosphate [cytoplasm] + Coenzyme A [cytoplasm] + 0.357906 prot_E9Q9W4 [cytoplasm] + Vaccenic Acid [extracellular] -> Adenosine Monophosphate [cytoplasm] + 11-Octadecenoyl Coenzyme A [cytoplasm] + Diphosphate [cytoplasm]
   Genes: Slc27a6

2569. Long-Chain-Fatty-Acid- Coenzyme A Ligase
   Adenosine Triphosphate [mitochondrion] + Coenzyme A [mitochondrion] + Hexadecenoate (N-C16:1) [mitochondrion] + 1.50764 prot_Q9QUJ7 [cytoplasm] -> Adenosine Monophosphate [mitochondrion] + Palmitoleyl Coenzyme A [mitochondrion] + Diphosphate [mitochondrion]
   Genes: Acsl4

2570. Long-Chain-Fatty-Acid- Coenzyme A Ligase
   Adenosine Triphosphate [mitochondrion] + Coenzyme A [mitochondrion] + Hexadecenoate (N-C16:1) [mitochondrion] + 14.3669 prot_D3Z4I4 [cytoplasm] -> Adenosine Monophosphate [mitochondrion] + Palmitoleyl Coenzyme A [mitochondrion] + Diphosphate [mitochondrion]
   Genes: Acsl3

2571. Long-Chain-Fatty-Acid- Coenzyme A Ligase
   Adenosine Triphosphate [mitochondrion] + Coenzyme A [mitochondrion] + Hexadecenoate (N-C16:1) [mitochondrion] + 0.00151309 prot_A0A1B0GRS8 [cytoplasm] -> Adenosine Monophosphate [mitochondrion] + Palmitoleyl Coenzyme A [mitochondrion] + Diphosphate [mitochondrion]
   Genes: Acsl1

2572. Long-Chain-Fatty-Acid- Coenzyme A Ligase
   Adenosine Triphosphate [mitochondrion] + Coenzyme A [mitochondrion] + Hexadecenoate (N-C16:1) [mitochondrion] + 2457.99 prot_A0A286YCF3 [cytoplasm] -> Adenosine Monophosphate [mitochondrion] + Palmitoleyl Coenzyme A [mitochondrion] + Diphosphate [mitochondrion]
   Genes: Acsl5

2573. Long-Chain-Fatty-Acid- Coenzyme A Ligase
   Adenosine Triphosphate [mitochondrion] + Coenzyme A [mitochondrion] + Hexadecenoate (N-C16:1) [mitochondrion] + 9.34967 prot_B1ARG5 [cytoplasm] -> Adenosine Monophosphate [mitochondrion] + Palmitoleyl Coenzyme A [mitochondrion] + Diphosphate [mitochondrion]
   Genes: Acsl6

2574. Long-Chain-Fatty-Acid- Coenzyme A Ligase
   Adenosine Triphosphate [endoplasmic_reticulum] + Coenzyme A [endoplasmic_reticulum] + Alpha-Linolenate [endoplasmic_reticulum] + 2.96676 prot_O35488 [cytoplasm] -> Adenosine Monophosphate [endoplasmic_reticulum] + Alpha-Linolenoyl Coenzyme A [endoplasmic_reticulum] + Diphosphate [endoplasmic_reticulum]
   Genes: Slc27a2

2575. Long-Chain-Fatty-Acid- Coenzyme A Ligase
   Adenosine Triphosphate [endoplasmic_reticulum] + Coenzyme A [endoplasmic_reticulum] + Alpha-Linolenate [endoplasmic_reticulum] + 1.50764 prot_Q9QUJ7 [cytoplasm] -> Adenosine Monophosphate [endoplasmic_reticulum] + Alpha-Linolenoyl Coenzyme A [endoplasmic_reticulum] + Diphosphate [endoplasmic_reticulum]
   Genes: Acsl4

2576. Long-Chain-Fatty-Acid- Coenzyme A Ligase
   Adenosine Triphosphate [endoplasmic_reticulum] + Coenzyme A [endoplasmic_reticulum] + Alpha-Linolenate [endoplasmic_reticulum] + 3.5838 prot_D3Z4I4 [cytoplasm] -> Adenosine Monophosphate [endoplasmic_reticulum] + Alpha-Linolenoyl Coenzyme A [endoplasmic_reticulum] + Diphosphate [endoplasmic_reticulum]
   Genes: Acsl3

2577. Long-Chain-Fatty-Acid- Coenzyme A Ligase
   Adenosine Triphosphate [endoplasmic_reticulum] + Coenzyme A [endoplasmic_reticulum] + Alpha-Linolenate [endoplasmic_reticulum] + 0.00151309 prot_A0A1B0GRS8 [cytoplasm] -> Adenosine Monophosphate [endoplasmic_reticulum] + Alpha-Linolenoyl Coenzyme A [endoplasmic_reticulum] + Diphosphate [endoplasmic_reticulum]
   Genes: Acsl1

2578. Long-Chain-Fatty-Acid- Coenzyme A Ligase
   Adenosine Triphosphate [endoplasmic_reticulum] + Coenzyme A [endoplasmic_reticulum] + Alpha-Linolenate [endoplasmic_reticulum] + 1310.93 prot_A0A286YCF3 [cytoplasm] -> Adenosine Monophosphate [endoplasmic_reticulum] + Alpha-Linolenoyl Coenzyme A [endoplasmic_reticulum] + Diphosphate [endoplasmic_reticulum]
   Genes: Acsl5

2579. Long-Chain-Fatty-Acid- Coenzyme A Ligase
   Adenosine Triphosphate [endoplasmic_reticulum] + Coenzyme A [endoplasmic_reticulum] + Alpha-Linolenate [endoplasmic_reticulum] + 1.93183 prot_B1ARG5 [cytoplasm] -> Adenosine Monophosphate [endoplasmic_reticulum] + Alpha-Linolenoyl Coenzyme A [endoplasmic_reticulum] + Diphosphate [endoplasmic_reticulum]
   Genes: Acsl6

2580. Long-Chain-Fatty-Acid- Coenzyme A Ligase
   Adenosine Triphosphate [endoplasmic_reticulum] + Coenzyme A [endoplasmic_reticulum] + 5.5421 prot_O35488 [cytoplasm] + Timnodonic Acid C20:5, N-3 [endoplasmic_reticulum] -> Adenosine Monophosphate [endoplasmic_reticulum] + Diphosphate [endoplasmic_reticulum] + Eicosa-5,8,11,14,17-All-Cis-Pentaenoyl Coenzyme A [endoplasmic_reticulum]
   Genes: Slc27a2

2581. Long-Chain-Fatty-Acid- Coenzyme A Ligase
   Adenosine Triphosphate [endoplasmic_reticulum] + Coenzyme A [endoplasmic_reticulum] + 1.50764 prot_Q9QUJ7 [cytoplasm] + Timnodonic Acid C20:5, N-3 [endoplasmic_reticulum] -> Adenosine Monophosphate [endoplasmic_reticulum] + Diphosphate [endoplasmic_reticulum] + Eicosa-5,8,11,14,17-All-Cis-Pentaenoyl Coenzyme A [endoplasmic_reticulum]
   Genes: Acsl4

2582. Long-Chain-Fatty-Acid- Coenzyme A Ligase
   Adenosine Triphosphate [endoplasmic_reticulum] + Coenzyme A [endoplasmic_reticulum] + 14.3669 prot_D3Z4I4 [cytoplasm] + Timnodonic Acid C20:5, N-3 [endoplasmic_reticulum] -> Adenosine Monophosphate [endoplasmic_reticulum] + Diphosphate [endoplasmic_reticulum] + Eicosa-5,8,11,14,17-All-Cis-Pentaenoyl Coenzyme A [endoplasmic_reticulum]
   Genes: Acsl3

2583. Long-Chain-Fatty-Acid- Coenzyme A Ligase
   Adenosine Triphosphate [endoplasmic_reticulum] + Coenzyme A [endoplasmic_reticulum] + 0.00151309 prot_A0A1B0GRS8 [cytoplasm] + Timnodonic Acid C20:5, N-3 [endoplasmic_reticulum] -> Adenosine Monophosphate [endoplasmic_reticulum] + Diphosphate [endoplasmic_reticulum] + Eicosa-5,8,11,14,17-All-Cis-Pentaenoyl Coenzyme A [endoplasmic_reticulum]
   Genes: Acsl1

2584. Long-Chain-Fatty-Acid- Coenzyme A Ligase
   Adenosine Triphosphate [endoplasmic_reticulum] + Coenzyme A [endoplasmic_reticulum] + 2457.99 prot_A0A286YCF3 [cytoplasm] + Timnodonic Acid C20:5, N-3 [endoplasmic_reticulum] -> Adenosine Monophosphate [endoplasmic_reticulum] + Diphosphate [endoplasmic_reticulum] + Eicosa-5,8,11,14,17-All-Cis-Pentaenoyl Coenzyme A [endoplasmic_reticulum]
   Genes: Acsl5

2585. Long-Chain-Fatty-Acid- Coenzyme A Ligase
   Adenosine Triphosphate [endoplasmic_reticulum] + Coenzyme A [endoplasmic_reticulum] + 9.34967 prot_B1ARG5 [cytoplasm] + Timnodonic Acid C20:5, N-3 [endoplasmic_reticulum] -> Adenosine Monophosphate [endoplasmic_reticulum] + Diphosphate [endoplasmic_reticulum] + Eicosa-5,8,11,14,17-All-Cis-Pentaenoyl Coenzyme A [endoplasmic_reticulum]
   Genes: Acsl6

2586. Long-Chain-Fatty-Acid- Coenzyme A Ligase
   Adenosine Triphosphate [endoplasmic_reticulum] + Coenzyme A [endoplasmic_reticulum] + 1.12901 prot_O35488 [cytoplasm] + 6Z,9Z,12Z,15Z,18Z,21Z-Tetracosahexaenoic Acid [endoplasmic_reticulum] -> Adenosine Monophosphate [endoplasmic_reticulum] + Diphosphate [endoplasmic_reticulum] + Tetracosa-6,9,12,15,18,21-All-Cis-Hexaenoyl Coenzyme A [endoplasmic_reticulum]
   Genes: Slc27a2

Subsystem: Fatty acid oxidation